Glyoxylate and dicarboxylate metabolism in Campylobacter coli H9
Subsystem of AGORA2 Campylobacter coli H9, a genome-scale metabolic model of Campylobacter coli H9, version 2.01. It holds 8 reactions and 9 genes.

reaction | equation | compartment | EC | gene rule | PMID
FDH: Formate Dehydrogenase | Formate + NAD+ => CO2 + NADH | cytosol | 1.2.1.2 | CCO94_RS04395 | -
FORAHL: Formamide hydro-lyase | Formamide <=> hydrogen cyanide + H2O | cytosol | - | CCO94_RS01265 or CCO94_RS01270 | -
GCALDDr: Glycolaldehyde dehydrogenase | glycolaldehyde + H2O + NAD+ <=> glycolate + 2 H+ + NADH | cytosol | 1.2.1.21 | CCO94_RS01235 | -
GLYCTO1: Glycolate oxidase | glycolate + O2 => glyoxylate + Hydrogen peroxide | cytosol | 1.1.3.15 | CCO94_RS02135 | -
GLXO1: Glyoxylate Oxidase | glyoxylate + H2O + NAD+ => 2 H+ + NADH + oxalate(2-) | cytosol | - | aldA [WP_002779469.1] | -
GLXOR: Glyoxylate:NADP+ oxidoreductase (CoA-oxalylating) | CoA + glyoxylate + NADP+ <=> NADPH + oxalyl-CoA | cytosol | - | fdh3B [WP_002779352.1] or WP_002787698.1 or WP_002787701.1 | -
HAOR: (S)-2-Hydroxy-acid:oxygen 2-oxidoreductase | O2 + (S)-2-Hydroxy acid <=> 2-Oxocarboxylate + Hydrogen peroxide | cytosol | - | CCO94_RS02135 | -
LCARS: lacaldehyde reductase (S-propane-1,2-diol forming) | H+ + (S)-lactaldehyde + NADH <=> (S)-propane-1,2-diol + NAD+ | cytosol | 1.1.1.77 | - | -

Genes: CCO94_RS04395, CCO94_RS01265, CCO94_RS01270, CCO94_RS01235, aldA, fdh3B, WP_002787698.1, WP_002787701.1, CCO94_RS02135